Transport of unknown mechanism in an organism or community that the file does not name
Subsystem of SRR9206022.asm1 (Gibbons-Lab/2021_microbiome_course_data), a genome-scale metabolic model of an organism or community that the file does not name. It holds 4 reactions and 1 gene.
The model file names no subsystems; reactions are grouped by the subsystem or pathway that their identifiers have in BiGG, VMH, KEGG or MetaCyc, so a group may be only a fragment of its pathway.

- Biotin [cytosol] <-> Biotin [extracellular space]. Release of biotin across the basolatral membrane, no gene assigned.
- Hydroxylamine [extracellular space] -> Hydroxylamine [cytosol]. HAMt, no gene assigned.
- Isobutanol [cytosol] -> Isobutanol [extracellular space]. IBTOLt, no gene assigned.
- Phosphate [cytosol] -> Phosphate [extracellular space]. Inorganic phosphate exchange, diffusion, encoded by k141_45_35.